AGORA2 Enterobacter asburiae L1: Cell wall biosynthesis
Organism: Enterobacter asburiae L1
43 reactions and 24 genes.

- 45 D-alanine + 45 ATP + Prenol-45n teichoic acid → 45 AMP + 45 H2O + 45 Diphosphate + Prenol-45n teichoic acid-alanine substituted in the cytosol. D-alanine-polyphosphoribitol ligase, encoded by unknown gene and DI57_RS10835 and DI57_RS10830 and DI57_RS10825.
- Acetyl-CoA + D-Glucosamine 1-phosphate → N-Acetyl-D-glucosamine 1-phosphate + CoA + H+ in the cytosol. glucosamine-1-phosphate N-acetyltransferase (EC 2.3.1.157), encoded by DI57_RS18520 and DI57_RS18520.
- ATP + Ammonium + Undecaprenyl-diphospho-N-acetylmuramoyl-(N-acetylglucosamine)-L-alanyl-D-glutamyl-L-lysyl-D-alanyl-D-alanine → ADP + H+ + phosphate + Undecaprenyl-diphospho-N-acetylmuramoyl-(N-acetylglucosamine)-L-alanyl-D-glutaminyl-L-lysyl-D-alanyl-D-alanine in the cytosol. glutamine synthetase (uaaAgld) (EC 6.3.1.2), encoded by DI57_RS18735.
- Glycerol 3-phosphate + fa6coa,Iso-C16:0 CoA Isohexadecanoyl-CoA ⇌ 1-hexadecanoyl-sn-glycerol 3-phosphate + CoA in the cytosol. Hexadecanoyl(palmitoyl)-glycerol-3-phosphate O-acyltransferase, encoded by DI57_RS17000 or (DI57_RS00210 and DI57_RS10260).
- D-Glucosamine 1-phosphate ⇌ D-Glucosamine 6-phosphate in the cytosol. phosphoglucosamine mutase (EC 5.4.2.10), encoded by DI57_RS21085.
- Glycerol 3-phosphate + Stearoyl-CoA (n-C18:0CoA) → 1-octadecanoyl-sn-glycerol 3-phosphate + CoA in the cytosol. Stearoyl-glycerol-3-phosphate O-acyltransferase, encoded by DI57_RS17000 or (DI57_RS10260 and DI57_RS00210).
- Glycerol 3-phosphate + Tetradecanoyl-CoA (n-C14:0CoA) ⇌ 1-tetradecanoyl-sn-glycerol 3-phosphate + CoA in the cytosol. Tetradecanoyl-CoA(myristoyl)-glycerol-3-phosphate O-acyltransferase, encoded by DI57_RS17000 or (DI57_RS00210 and DI57_RS10260).
- dTDP-4-dehydro-6-deoxy-alpha-D-glucose(2-) + L-glutamate → 2-Oxoglutarate + dTDP-4-amino-4,6-dideoxy-D-galactose in the cytosol. dTDP-4-amino-4,6-dideoxy-D-glucose transaminase (EC 2.6.1.59), encoded by DI57_RS19270.
- Acetyl-CoA + dTDP-4-amino-4,6-dideoxy-D-galactose → CoA + dTDP-4-acetamido-4,6-dideoxy-D-galactose + H+ in the cytosol. dTDP-4-amino-4,6-dideoxy-D-glucose acetyltransferase (EC 2.3.1.210), encoded by DI57_RS19265.
- dTDP-4-dehydro-6-deoxy-alpha-D-glucose(2-) → dTDP-4-dehydro-6-deoxy-L-mannose(2-) in the cytosol. DTDP-4-Dehydrorhamnose 3, 5-Epimerase (EC 5.1.3.13), encoded by DI57_RS04620.
- 24 D-alanine + 24 ATP + Myristoyllipoteichoic acid (n=24), linked, unsubstituted → 24 AMP + 24 H2O + Myristoyllipoteichoic acid (n=24), linked, D-alanine substituted + 24 Diphosphate in the cytosol. Myristoyl-lipoteichoic acid synthesis n=24 unlinked D-alanine substituted, encoded by DI57_RS10825.
- 24 D-alanine + 24 ATP + Palmitoyllipoteichoic acid (n=24), linked, unsubstituted → 24 AMP + 24 H2O + Palmitoyllipoteichoic acid (n=24), linked, D-alanine substituted + 24 Diphosphate in the cytosol. Palmitoyl-lipoteichoic acid synthesis n=24 unlinked D-alanine substituted, encoded by DI57_RS10825.
- 24 D-alanine + 24 ATP + Stearoyllipoteichoic acid (n=24), linked, unsubstituted → 24 AMP + 24 H2O + 24 Diphosphate + Stearoyllipoteichoic acid (n=24), linked, D-alanine substituted in the cytosol. Stearoyl-lipoteichoic acid synthesis n=24 unlinked D-alanine substituted, encoded by DI57_RS10825.
- Anteisopentadecanoyllipoteichoic acid (n=24), linked, unsubstituted + 24 D-alanine + 24 ATP → Anteisopentadecanoyllipoteichoic acid (n=24), linked, D-alanine substituted + 24 AMP + 24 H2O + 24 Diphosphate in the cytosol. Anteisopentadecanoyl-lipoteichoic acid synthesis n=24 unlinked D-alanine substituted, encoded by DI57_RS10825.
- Anteisoheptadecanoyllipoteichoic acid (n=24), linked, unsubstituted + 24 D-alanine + 24 ATP → Anteisoheptadecanoyllipoteichoic acid (n=24), linked, D-alanine substituted + 24 AMP + 24 H2O + 24 Diphosphate in the cytosol. Anteisoheptadecanoyl-lipoteichoic acid synthesis n=24 unlinked D-alanine substituted, encoded by DI57_RS10825.
- 24 D-alanine + 24 ATP + Isotetradecanoyllipoteichoic acid (n=24), linked, unsubstituted → 24 AMP + 24 H2O + Isotetradecanoyllipoteichoic acid (n=24), linked, D-alanine substituted + 24 Diphosphate in the cytosol. Isotetradecanoyl-lipoteichoic acid synthesis n=24 unlinked D-alanine substituted, encoded by DI57_RS10825.
- 24 D-alanine + 24 ATP + Isopentadecanoyllipoteichoic acid (n=24), linked, unsubstituted → 24 AMP + 24 H2O + Isopentadecanoyllipoteichoic acid (n=24), linked, D-alanine substituted + 24 Diphosphate in the cytosol. Isopentadecanoyl-lipoteichoic acid synthesis n=24 unlinked D-alanine substituted, encoded by DI57_RS10825.
- 24 D-alanine + 24 ATP + Isohexadecanoyllipoteichoic acid (n=24), linked, unsubstituted → 24 AMP + 24 H2O + Isohexadecanoyllipoteichoic acid (n=24), linked, D-alanine substituted + 24 Diphosphate in the cytosol. Isohexadecanoyl-lipoteichoic acid synthesis n=24 unlinked D-alanine substituted, encoded by DI57_RS10825.
- 24 D-alanine + 24 ATP + Isoheptadecanoyllipoteichoic acid (n=24), linked, unsubstituted → 24 AMP + 24 H2O + Isoheptadecanoyllipoteichoic acid (n=24), linked, D-alanine substituted + 24 Diphosphate in the cytosol. Isoheptadecanoyl-lipoteichoic acid synthesis n=24 unlinked D-alanine substituted, encoded by DI57_RS10825.
- Myristoyllipoteichoic acid (n=24), linked, unsubstituted + 24 UDP-N-acetyl-alpha-D-glucosamine(2-) ⇌ 24 H+ + Myristoyllipoteichoic acid (n=24), linked, N-acetyl-D-glucosamine + 24 UDP in the cytosol. myristoyl-lipoteichoic acid synthesis (n=24), linked, N-acetylglucosamine substituted (EC 2.7.8.-), encoded by DI57_RS19245 or DI57_RS04610.
- Palmitoyllipoteichoic acid (n=24), linked, unsubstituted + 24 UDP-N-acetyl-alpha-D-glucosamine(2-) ⇌ 24 H+ + Palmitoyllipoteichoic acid (n=24), linked, N-acetyl-D-glucosamine + 24 UDP in the cytosol. palmitoyl-lipoteichoic acid synthesis (n=24), linked, N-acetylglucosamine substituted (EC 2.7.8.-), encoded by DI57_RS04610 or DI57_RS19245.
- Stearoyllipoteichoic acid (n=24), linked, unsubstituted + 24 UDP-N-acetyl-alpha-D-glucosamine(2-) ⇌ 24 H+ + Stearoyllipoteichoic acid (n=24), linked, N-acetyl-D-glucosamine + 24 UDP in the cytosol. stearoyl-lipoteichoic acid synthesis (n=24), linked, N-acetylglucosamine substituted (EC 2.7.8.-), encoded by DI57_RS19245 or DI57_RS04610.
- Anteisopentadecanoyllipoteichoic acid (n=24), linked, unsubstituted + 24 UDP-N-acetyl-alpha-D-glucosamine(2-) ⇌ Anteisopentadecanoyllipoteichoic acid (n=24), linked, N-acetyl-D-glucosamine + 24 H+ + 24 UDP in the cytosol. anteisopentadecanoyl-lipoteichoic acid synthesis (n=24), linked, N-acetylglucosamine substituted (EC 2.7.8.-), encoded by DI57_RS19245 or DI57_RS04610.
- Anteisoheptadecanoyllipoteichoic acid (n=24), linked, unsubstituted + 24 UDP-N-acetyl-alpha-D-glucosamine(2-) ⇌ Anteisoheptadecanoyllipoteichoic acid (n=24), linked, N-acetyl-D-glucosamine + 24 H+ + 24 UDP in the cytosol. anteisoheptadecanoyl-lipoteichoic acid synthesis (n=24), linked, N-acetylglucosamine substituted (EC 2.7.8.-), encoded by DI57_RS19245 or DI57_RS04610.
- Isotetradecanoyllipoteichoic acid (n=24), linked, unsubstituted + 24 UDP-N-acetyl-alpha-D-glucosamine(2-) ⇌ 24 H+ + Isotetradecanoyllipoteichoic acid (n=24), linked, N-acetyl-D-glucosamine + 24 UDP in the cytosol. isotetradecanoyl-lipoteichoic acid synthesis (n=24), linked, N-acetylglucosamine substituted (EC 2.7.8.-), encoded by DI57_RS19245 or DI57_RS04610.
- Isopentadecanoyllipoteichoic acid (n=24), linked, unsubstituted + 24 UDP-N-acetyl-alpha-D-glucosamine(2-) ⇌ 24 H+ + Isopentadecanoyllipoteichoic acid (n=24), linked, N-acetyl-D-glucosamine + 24 UDP in the cytosol. isopentadecanoyl-lipoteichoic acid synthesis (n=24), linked, N-acetylglucosamine substituted (EC 2.7.8.-), encoded by DI57_RS04610 or DI57_RS19245.
- Isohexadecanoyllipoteichoic acid (n=24), linked, unsubstituted + 24 UDP-N-acetyl-alpha-D-glucosamine(2-) ⇌ 24 H+ + Isohexadecanoyllipoteichoic acid (n=24), linked, N-acetyl-D-glucosamine + 24 UDP in the cytosol. isohexadecanoyl-lipoteichoic acid synthesis (n=24), linked, N-acetylglucosamine substituted (EC 2.7.8.-), encoded by DI57_RS04610 or DI57_RS19245.
- Isoheptadecanoyllipoteichoic acid (n=24), linked, unsubstituted + 24 UDP-N-acetyl-alpha-D-glucosamine(2-) ⇌ 24 H+ + Isoheptadecanoyllipoteichoic acid (n=24), linked, N-acetyl-D-glucosamine + 24 UDP in the cytosol. isoheptadecanoyl-lipoteichoic acid synthesis (n=24), linked, N-acetylglucosamine substituted (EC 2.7.8.-), encoded by DI57_RS19245 or DI57_RS04610.
- H+ + NADPH + UDP-N-acetyl-3-O-(1-carboxyvinyl)-D-glucosamine → NADP+ + UDP-N-acetylmuramate in the cytosol. UDP-N-acetylenolpyruvoylglucosamine reductase (EC 1.1.1.158), encoded by DI57_RS19565.
- L-alanine + ATP + UDP-N-acetylmuramate → ADP + H+ + phosphate + UDP-N-acetylmuramoyl-L-alanine in the cytosol. UDP-N-acetylmuramoyl-L-alanine synthetase (EC 6.3.2.8), encoded by DI57_RS14845.
- ATP + D-Glutamate + UDP-N-acetylmuramoyl-L-alanine → ADP + H+ + phosphate + UDP-N-acetylmuramoyl-L-alanyl-D-glutamate in the cytosol. UDP-N-acetylmuramoyl-L-alanyl-D-glutamate synthetase (EC 6.3.2.9), encoded by DI57_RS14860.
- meso-2,6-Diaminoheptanedioate + ATP + UDP-N-acetylmuramoyl-L-alanyl-D-glutamate → ADP + H+ + phosphate + UDP-N-acetylmuramoyl-L-alanyl-D-gamma-glutamyl-meso-2,6-diaminopimelate in the cytosol. UDP-N-acetylmuramoyl-L-alanyl-D-glutamyl-meso-2,6-diaminopimelate synthetase (EC 6.3.2.13), encoded by DI57_RS14875.
- D-Alanyl-D-alanine + ATP + UDP-N-acetylmuramoyl-L-alanyl-D-gamma-glutamyl-meso-2,6-diaminopimelate → ADP + H+ + phosphate + UDP-N-acetylmuramoyl-L-alanyl-D-glutamyl-meso-2,6-diaminopimeloyl-D-alanyl-D-alanine in the cytosol. UDP-N-acetylmuramoyl-L-alanyl-D-glutamyl-meso-2,6-diaminopimeloyl-D-alanyl-D-alanine synthetase (EC 6.3.2.15), no gene assigned.
- Undecaprenyl phosphate + UDP-N-acetylmuramoyl-L-alanyl-D-glutamyl-meso-2,6-diaminopimeloyl-D-alanyl-D-alanine → Undecaprenyl-diphospho-N-acetylmuramoyl-L-alanyl-D-glutamyl-meso-2,6-diaminopimeloyl-D-alanyl-D-alanine + UMP in the cytosol. phospho-N-acetylmuramoyl-pentapeptide-transferase (meso-2,6-diaminopimelate) (EC 2.7.8.13), encoded by DI57_RS14865.
- UDP-N-acetyl-alpha-D-glucosamine(2-) + Undecaprenyl-diphospho-N-acetylmuramoyl-L-alanyl-D-glutamyl-meso-2,6-diaminopimeloyl-D-alanyl-D-alanine → H+ + Undecaprenyl-diphospho-N-acetylmuramoyl-(N-acetylglucosamine)-L-ala-D-glu-meso-2,6-diaminopimeloyl-D-ala-D-ala + UDP in the cytosol. UDP-N-acetylglucosamine-N-acetylmuramyl-(pentapeptide)pyrophosphoryl-undecaprenol N-acetylglucosamine transferase (EC 2.4.1.227), encoded by DI57_RS14850.
- ATP + Ammonium + Undecaprenyl-diphospho-N-acetylmuramoyl-(N-acetylglucosamine)-L-ala-D-glu-meso-2,6-diaminopimeloyl-D-ala-D-ala → ADP + H+ + phosphate + Undecaprenyl-diphospho-N-acetylmuramoyl-(N-acetylglucosamine)-L-alanyl-D-glutaminyl-meso-2,6-diaminopimeloyl-D-alanyl-D-alanine in the cytosol. glutamine synthetase (uaagmda) (EC 6.3.1.2), encoded by DI57_RS18735.
- Peptidoglycan polymer (n-1 subunits) + H+ + Undecaprenyl-diphospho-N-acetylmuramoyl-(N-acetylglucosamine)-L-ala-D-glu-meso-2,6-diaminopimeloyl-D-ala-D-ala → Peptidoglycan polymer (n subunits) + CO2 + Undecaprenyl diphosphate in the cytosol. Peptidoglycan subunit synthesis, encoded by DI57_RS20120 or DI57_RS14585.
- H2O + Undecaprenyl diphosphate → H+ + phosphate + Undecaprenyl phosphate in the cytosol. undecaprenyl-diphosphatase (EC 3.6.1.27), encoded by DI57_RS00220.
- UDP-N-acetyl-alpha-D-glucosamine(2-) + Undecaprenyl phosphate → UMP + Undecaprenyl diphospho N-acetyl-glucosamine in the cytosol. UDP-N-acetylglucosamine:undecaprenylphosphate N-acetylglucosamine -1-phosphate transferase (EC 2.7.8.33), encoded by DI57_RS04610 or DI57_RS19245.
- UDP-N-acetylmuramoyl-L-alanyl-gamma-D-glutamyl-L-lysyl-D-alanyl-D-alanine + Undecaprenyl phosphate → Undecaprenyl-diphospho-N-acetylmuramoyl-L-alanyl-gamma-D-glutamyl-L-lysyl-D-alanyl-D-alanine + UMP in the cytosol. phospho-N-acetylmuramoyl-pentapeptide-transferase (gamma-glutamate) (EC 2.7.8.13), encoded by DI57_RS14865.
- Undecaprenyl-diphospho-N-acetylmuramoyl-L-alanyl-gamma-D-glutamyl-L-lysyl-D-alanyl-D-alanine + UDP-N-acetyl-alpha-D-glucosamine(2-) → H+ + Undecaprenyl-diphospho-N-acetylmuramoyl-(N-acetylglucosamine)-L-alanyl-gamma-D-glutamyl-L-lysyl-D-alanyl-D-alanine + UDP in the cytosol. UDP-N-acetylglucosamine-N-acetylmuramyl-(pentapeptide)pyrophosphoryl-undecaprenol N-acetylglucosamine transferase (EC 2.4.1.227), encoded by DI57_RS14850.
- ATP + Ammonium + Undecaprenyl-diphospho-N-acetylmuramoyl-(N-acetylglucosamine)-L-alanyl-gamma-D-glutamyl-L-lysyl-D-alanyl-D-alanine → ADP + H+ + phosphate + Undecaprenyl-diphospho-N-acetylmuramoyl-(N-acetylglucosamine)-L-alanyl-D-isoglutaminyl-L-lysyl-D-alanyl-D-alanine in the cytosol. glutamine synthetase (uaaGgla) (EC 6.3.1.2), encoded by DI57_RS18735.
- Farnesyl diphosphate + 8 Isopentenyl diphosphate → 8 Diphosphate + Undecaprenyl diphosphate in the cytosol. Undecaprenyl diphosphate synthase (EC 2.5.1.31), encoded by DI57_RS14470.